Pathway: Quorum sensing - Ehrlichia chaffeensis Heartland
KEGG pathway echa02024
Organism: Ehrlichia chaffeensis Heartland (Prokaryotes > Bacteria > Alphaproteobacteria > Ehrlichia)
Projected from a reference pathway through KEGG orthologs, so not all of it need apply to this organism.
Class: Cellular Processes > Cellular community - prokaryotes

[Genes]
  ECHHL_1012: GTP cyclohydrolase II family protein [K01497; EC 3.5.4.25]
  ribD (ECHHL_0904): riboflavin biosynthesis protein RibD [K11752; EC 3.5.4.26, 1.1.1.193]
  ECHHL_0692: membrane protein, YidC/Oxa1 family [K03217]
  secE (ECHHL_0843): preprotein translocase, SecE subunit [K03073]
  secG (ECHHL_0901): preprotein translocase, SecG subunit [K03075]
  secY (ECHHL_0367): preprotein translocase, SecY subunit [K03076]
  yajC (ECHHL_0153): preprotein translocase, YajC subunit [K03210]
  secA (ECHHL_0038): preprotein translocase, SecA subunit [K03070; EC 7.4.2.8]
  ftsY (ECHHL_0070): signal recognition particle-docking protein FtsY [K03110]
  secB (ECHHL_0196): protein-export chaperone SecB [K03071]
  ffh (ECHHL_0410): signal recognition particle protein [K03106; EC 3.6.5.4]
